A KEGG organism pathway
Organism: Micromonospora robiginosa (Prokaryotes > Bacteria > Actinomycetota > Micromonospora)
The steps and any description are KEGG's general ones. This genome's genes are matched to them by orthology.

[Reaction sequence 1 (genes listed for only part of it)]
Step 1: Sulfate => Adenylyl sulfate. ATP + Sulfate <=> Diphosphate + Adenylyl sulfate (R00529, EC 2.7.7.4). Catalysed by sulfate adenylyltransferase subunit 1: H1D33_10385; sulfate adenylyltransferase subunit 2: cysD (H1D33_10380); sulfate adenylyltransferase: cysC (H1D33_02290).
Step 2: Adenylyl sulfate => 3'-Phosphoadenylyl sulfate. Reaction R00509. No gene is listed for this step.
Step 3: 3'-Phosphoadenylyl sulfate => Sulfite. Thioredoxin + 3'-Phosphoadenylyl sulfate <=> Thioredoxin disulfide + Sulfite + Adenosine 3',5'-bisphosphate (R02021, EC 1.8.4.8). Catalysed by phosphoadenosine phosphosulfate reductase: H1D33_01695.
Step 4: Sulfite => Hydrogen sulfide. Hydrogen sulfide + 6 Oxidized ferredoxin + 3 H2O <=> Sulfite + 6 Reduced ferredoxin + 6 H+ (R00859, EC 1.8.7.1). Catalysed by sulfite reductase (ferredoxin): H1D33_01705.

[Further reactions]
- Hydrogen sulfide => L-Cysteine. O-Acetyl-L-serine + Hydrogen sulfide <=> L-Cysteine + Acetate (R00897, EC 2.5.1.47). Catalysed by cysteine synthase: H1D33_08550.

The pathway described above: Sulfur cycle - Micromonospora robiginosa
KEGG pathway mfeu01320
Class: Pathway map
